Generic genome-scale metabolic model of Homo sapiens (saracardoso/Metabolic_Models): Cholesterol metabolism
Organism: Homo sapiens
57 reactions and 31 genes.

1. HMR_1437, EC 2.3.3.10
   acetoacetyl-CoA + acetyl-CoA + H2O => CoA + H+ + HMG-CoA  (cytosol)
   Genes: HMGCS1
   Evidence: PMID 7913309, 11087424, 11108725, 1358203, 7893153

2. HMR_1451, EC 4.1.1.33
   (R)-5-diphosphomevalonate + ATP => ADP + CO2 + isopentenyl-pPP + Pi  (cytosol)
   Genes: MVD
   Evidence: PMID 8626466, 11108725, 12121718, 12520181, 12736493, 12913254, 14972328, 15467276, 17180682, 8626466, 9375384

3. HMR_1457, EC 2.5.1.1, 2.5.1.10, 2.5.1.29
   dimethylallyl-PP + isopentenyl-pPP => geranyl-PP + PPi  (cytosol)
   Genes: GGPS1 or FDPS
   Evidence: PMID 10026212, 9741684, 16684881, 11108725, 12121718, 17180682, 7295734, 8119922, 8188698

4. HMR_1460, EC 2.5.1.1, 2.5.1.10, 2.5.1.29
   geranyl-PP + isopentenyl-pPP => farnesyl-PP + PPi  (cytosol)
   Genes: GGPS1 or FDPS
   Evidence: PMID 10026212, 9741684, 16684881, 11108725, 12121718, 17180682, 7295734, 8119922, 8188698

5. HMR_1531, EC 1.14.13.15
   H+ + NADH + O2 + provitamin D3 => 27alpha-hydroxy-7-dehydrocholesterol + H2O + NAD+  (cytosol)
   Genes: CYP27A1
   Evidence: PMID 11254748, 12581873

6. HMR_1570, EC 1.3.1.72
   H+ + NADPH + zymosterol => cholestenol + NADP+  (cytosol)
   Genes: DHCR24
   Evidence: PMID 12162789, 9291139, 9638657

7. HMR_1577, EC 4.1.3.4
   HMG-CoA => acetoacetate + acetyl-CoA  (mitochondria)
   Genes: HMGCL or HMGCLL1
   Evidence: PMID 8440722, 164460, 8440722

8. HMR_1576, EC 6.2.1.16
   acetoacetate + ATP + CoA => acetoacetyl-CoA + AMP + PPi  (mitochondria)
   Genes: AACS
   Evidence: PMID 4073493

9. HMR_3105, EC 2.3.1.9
   acetoacetyl-CoA + CoA <=> 2 acetyl-CoA  (peroxisome)
   Genes: ACAT2
   Evidence: PMID 10064897, 10806397, 1121274, 11330060, 15733928, 1679347, 16927236, 17236799, 1735445, 1979337, 3194209, 6131897, 6378901, 7911016, 8241273

10. HMR_4630, EC 1.1.1.34
   2 H+ + HMG-CoA + 2 NADPH => (R)-mevalonate + CoA + 2 NADP+  (peroxisome)
   Genes: HMGCR
   Evidence: PMID 10698924, 11108725, 12454262, 3745272, 3883347

11. Mevalonate Kinase (ATP) (MEVK1x), EC 2.7.1.36
   (R)-mevalonate + ATP => ADP + H+ + (R)-5-phosphomevalonate  (peroxisome)
   Genes: MVK
   Evidence: PMID 11111079

12. Phosphomevalonate Kinase (PMEVKx), EC 2.7.4.2
   ATP + (R)-5-phosphomevalonate => ADP + (R)-5-diphosphomevalonate  (peroxisome)
   Genes: PMVK
   Evidence: PMID 11111079

13. Diphosphomevalonate Decarboxylase (DPMVDx), EC 4.1.1.33
   ATP + (R)-5-diphosphomevalonate => ADP + CO2 + isopentenyl-pPP + Pi  (peroxisome)
   Genes: MVD
   Evidence: PMID 8188698

14. Dimethylallyltranstransferase (DMATTx), EC 2.5.1.1
   isopentenyl-pPP + dimethylallyl-PP => PPi + geranyl-PP  (peroxisome)
   Genes: FDPS
   Evidence: PMID 8188698

15. Geranyltranstransferase (GRTTx), EC 2.5.1.10
   isopentenyl-pPP + geranyl-PP => PPi + farnesyl-PP  (peroxisome)
   Genes: FDPS
   Evidence: PMID 8188698

16. Isopentenyl-Diphosphate D-Isomerase (IPDDIx), EC 5.3.3.2
   isopentenyl-pPP <=> dimethylallyl-PP  (peroxisome)
   Genes: IDI1 or IDI2
   Evidence: PMID 11111079

17. Hydroxymethylglutaryl Coenzyme A Lyase (HMGLx), EC 4.1.3.4
   HMG-CoA => acetyl-CoA + acetoacetate  (peroxisome)
   Genes: HMGCL
   Evidence: PMID 11111079

18. Cytochrome P450 Lanosterol 14-Alpha-Demethylase (NADP) (LNS14DM), EC 1.14.14.1
   2 H+ + lanosterol + 3 NADPH + 3 O2 => 4,4-dimethyl-5alpha-cholesta-8,14,24-trien-3beta-ol + formate + 4 H2O + 3 NADP+  (cytosol)
   Genes: CYP4F8
   Evidence: PMID 10405341

19. Cholesterol Monooxygenase (P450SCC1m), EC 1.14.15.6
   cholesterol + H+ + NADPH + O2 <=> H2O + NADP+ + 20-hydroxycholesterol  (mitochondria)
   Evidence: PMID 1525048

20. Squalene Synthase (SQLSr), EC 2.5.1.21
   H+ + NADPH + 2 farnesyl-PP => NADP+ + 2 PPi + squalene  (endoplasmic reticulum)
   Genes: FDFT1
   Evidence: PMID 1318747

21. Squalene Epoxidase, Endoplasmic Reticular (NADP) (SQLEr), EC 1.14.99.7
   H+ + NADPH + O2 + squalene => H2O + NADP+ + squalene 2,3-oxide  (endoplasmic reticulum)
   Genes: SQLE
   Evidence: PMID 1964954

22. Lanosterol Synthase (LNSTLSr), EC 5.4.99.7
   squalene 2,3-oxide => lanosterol  (endoplasmic reticulum)
   Genes: LSS
   Evidence: PMID 17925399, 17925400, 18830876, 18830877

23. Lanosterol, NADPH:Oxygen Oxidoreductase (14-Methyl Cleaving) (r0781), EC 1.14.13.70
   2 H+ + 3 NADPH + 3 O2 + lanosterol => formate + 4 H2O + 3 NADP+ + 4,4-dimethyl-5alpha-cholesta-8,14,24-trien-3beta-ol  (endoplasmic reticulum)
   Genes: CYP51A1
   Evidence: PMID 11969204, 7946524

24. C-14 Sterol Reductase (C14STRr), EC 1.3.1.70
   H+ + NADPH + 4,4-dimethyl-5alpha-cholesta-8,14,24-trien-3beta-ol => NADP+ + 14-demethyllanosterol  (endoplasmic reticulum)
   Genes: TM7SF2
   Evidence: PMID 16784888

25. C-4 Sterol Methyl Oxidase (4, 4-Dimethylzymosterol) (C4STMO1r), EC 4.2.1.17
   3 H+ + 3 NADPH + 3 O2 + 14-demethyllanosterol => 4 H2O + 3 NADP+ + 4alpha-carboxy-4beta-methyl-5alpha-cholesta-8,24-dien-3beta-ol  (endoplasmic reticulum)
   Genes: MSMO1

26. C-3 Sterol Dehydrogenase (4-Methylzymosterol) (C3STDH1Pr)
   NADP+ + 4alpha-carboxy-4beta-methyl-5alpha-cholesta-8,24-dien-3beta-ol => CO2 + H+ + NADPH + 3-keto-4-methylzymosterol  (endoplasmic reticulum)
   Genes: NSDHL
   Evidence: PMID 10710235, 14506130

27. C-4 Methyl Sterol Oxidase (C4STMO2Pr)
   NADP+ + O2 + 3-keto-4-methylzymosterol => CO2 + H+ + NADPH + Zymosterol Intermediate 2  (endoplasmic reticulum)
   Genes: NSDHL

28. C-3 Sterol Keto Reductase (Zymosterol) (C3STKR2r), EC 4.2.1.17
   H+ + NADPH + Zymosterol Intermediate 2 => NADP+ + zymosterol  (endoplasmic reticulum)
   Genes: HSD17B4
   Evidence: PMID 12829805

29. 3-Beta-Hydroxysteroid-Delta (8), Delta (7)-Isomerase (EBP1r), EC 5.3.3.5
   zymosterol => 5alpha-cholesta-7,24-dien-3beta-ol  (endoplasmic reticulum)
   Genes: EBP
   Evidence: PMID 10391219

30. Lathosterol Oxidase (LSTO1r), EC 1.3.3.2
   H+ + NADPH + O2 + 5alpha-cholesta-7,24-dien-3beta-ol => 2 H2O + NADP+ + 7-dehydrodesmosterol  (endoplasmic reticulum)
   Genes: SC5D
   Evidence: PMID 10344195

31. 7-Dehydrocholesterol Reductase (DHCR71r), EC 1.3.1.21
   H+ + NADPH + 7-dehydrodesmosterol => NADP+ + desmosterol  (endoplasmic reticulum)
   Genes: DHCR7
   Evidence: PMID 9465114

32. 24-Dehydrocholesterol Reductase [Precursor] (DHCR243r), EC 2.3.1.42
   FADH2 + desmosterol => cholesterol + FAD  (endoplasmic reticulum)
   Genes: DHCR24
   Evidence: PMID 17984220, 19520779, 19520780

33. Desmosterol Reductase (DSREDUCr)
   H+ + NADPH + desmosterol => cholesterol + NADP+  (endoplasmic reticulum)
   Genes: DHCR24
   Evidence: PMID 17015489, 18216769, 6833883, 11229876

34. Lanosterol D24-Reductase (r0783), EC 1.3.1.72
   NADP+ + lathosterol <=> H+ + NADPH + 5alpha-cholesta-7,24-dien-3beta-ol  (endoplasmic reticulum)
   Genes: DHCR24
   Evidence: PMID 7946524

35. Delta24-Sterol Reductase (r1380), EC 1.3.1.72
   H+ + NADPH + zymosterol <=> NADP+ + cholestenol  (endoplasmic reticulum)
   Genes: DHCR24
   Evidence: PMID 12162789, 9291139, 9638657

36. 3-Beta-Hydroxysteroid-Delta (8), Delta (7)-Isomerase (EBP2r), EC 5.3.3.5
   cholestenol => lathosterol  (endoplasmic reticulum)
   Genes: EBP
   Evidence: PMID 10391219

37. Lathosterol Oxidase (LSTO2r), EC 1.3.3.2
   H+ + NADPH + O2 + lathosterol => 2 H2O + NADP+ + provitamin D3  (endoplasmic reticulum)
   Genes: SC5D or CYP7A1
   Evidence: PMID 10344195

38. 7-Dehydrocholesterol Reductase (DHCR72r), EC 1.3.1.21
   H+ + NADPH + provitamin D3 => cholesterol + NADP+  (endoplasmic reticulum)
   Genes: DHCR7
   Evidence: PMID 15670717

39. 5Alpha-Cholest-7-En-3Beta-Ol Delta7-Delta8-Isomerase (r1381), EC 5.3.3.5
   lathosterol <=> cholestenol  (endoplasmic reticulum)
   Genes: EBP
   Evidence: PMID 12133002, 4475632, 5810070

40. C-4 Methyl Sterol Oxidase (C4STMO2r)
   NAD+ + O2 + 3-keto-4-methylzymosterol => CO2 + H+ + NADH + Zymosterol Intermediate 2  (endoplasmic reticulum)
   Genes: MSMO1 or NSDHL

41. Hydroxysteroid (17-Beta) Dehydrogenase 7 (r1135), EC 1.1.1.270
   3 H+ + NADP+ + 3-keto-4-methylzymosterol <=> NADPH + 4alpha-methylzymosterol  (endoplasmic reticulum)
   Genes: HSD17B7
   Evidence: PMID 10544267, 12732193, 12829805

42. Biosynthesis of Steroids Enzyme Catalyzed (r1146)
   2 H2O + 4alpha-methylzymosterol => CO2 + 6 H+ + zymosterol  (endoplasmic reticulum)
   Evidence: PMID 11108725

43. C-3 Sterol Dehydrogenase (4-Methylzymosterol) (C3STDH1r), EC 5.3.3.1
   NAD+ + 4alpha-carboxy-4beta-methyl-5alpha-cholesta-8,24-dien-3beta-ol => CO2 + H+ + NADH + 3-keto-4-methylzymosterol  (endoplasmic reticulum)
   Genes: NSDHL
   Evidence: PMID 12829805

44. 4, 4-Dimethyl-5A-Cholesta-8, 24-Dien-3B-Ol:NADP+ D14-Oxidoreductase (r0780), EC 1.3.1.70
   NADP+ + 14-demethyllanosterol <=> H+ + NADPH + 4,4-dimethyl-5alpha-cholesta-8,14,24-trien-3beta-ol  (endoplasmic reticulum)
   Genes: TM7SF2
   Evidence: PMID 11969204, 7946524

45. Methylsterol Monooxygenase (r1134), EC 1.14.13.72
   H+ + NADPH + 2 O2 + 14-demethyllanosterol => 2 H2O + NADP+ + 4alpha-carboxy-4beta-methyl-5alpha-cholesta-8,24-dien-3beta-ol  (endoplasmic reticulum)
   Evidence: PMID 14653780, 6299366, 7430141

46. Presqualene Diphosphate:Farnesyl-Diphosphate Farnesyltransferase (r0575), EC 2.5.1.21
   H+ + NADPH + presqualene-PP <=> NADP+ + PPi + squalene  (endoplasmic reticulum)
   Genes: FDFT1
   Evidence: PMID 10449533, 1527001, 7864626, 8509416

47. Farnesyl-Diphosphate:Farnesyl-Diphosphate Farnesyltransferase (r0170), EC 2.5.1.21
   2 farnesyl-PP <=> PPi + presqualene-PP  (endoplasmic reticulum)
   Genes: FDFT1
   Evidence: PMID 11108725, 1527001, 17180682, 7864626, 8509416

48. RE3180C
   3 24,25-dihydrolanosterol + CO2 <=> 2 H2O + 3 4,4-Dimethylcholesta-8(9),14-Dien-3Beta-Ol + 4 One Carbon Unit  (cytosol)
   Evidence: PMID 11111101

49. Delta14-Sterol Reductase (RE3134C), EC 1.3.1.70
   H+ + NADPH + 4,4-Dimethylcholesta-8(9),14-Dien-3Beta-Ol <=> 4,4-dimethyl-5alpha-cholesta-8-en-3-beta-ol + NADP+  (cytosol)
   Genes: TM7SF2
   Evidence: PMID 11111101

50. RE3181C
   CO2 + 3 lanosterol => 3 4,4-dimethyl-5alpha-cholesta-8,14,24-trien-3beta-ol + 2 H2O + 4 One Carbon Unit  (cytosol)
   Evidence: PMID 11111101

51. Hydrolysis of 1-Gamma-Linolenoyl-Cholesterol, Cholesterol-Ester (18:3, Delta 6, 9, 12) (XOLEST183CEH), EC 3.1.1.13
   H2O + 1-Gamma-Linolenoyl-Cholesterol, Cholesterol-Ester (18:3, Delta 6, 9, 12) => cholesterol + gamma-linolenate + H+  (lysosome)
   Genes: LIPA or CEL
   Evidence: PMID 377822

52. Hydrolysis of 1-Linoleoyl-Cholesterol, Cholesterol-Ester (18:2, Delta 9, 12) (XOLEST182CEH), EC 3.1.1.13
   H2O + 1-Linoleoyl-Cholesterol, Cholesterol-Ester (18:2, Delta 9, 12) => cholesterol + H+ + linoleate  (lysosome)
   Genes: LIPA or CEL
   Evidence: PMID 377822

53. Hydrolysis of 1-Vaccenoyl-Cholesterol, Cholesterol-Ester (18:1, Delta 11) (XOLEST181CEH), EC 3.1.1.13
   H2O + 1-Vaccenoyl-Cholesterol, Cholesterol-Ester (18:1, Delta 11) => cholesterol + cis-vaccenic acid + H+  (lysosome)
   Genes: LIPA or CEL
   Evidence: PMID 377822

54. Hydrolysis of 1-Timnodnoyl-Cholesterol, Cholesterol-Ester (20:5, Delta 5, 8, 11, 14, 17) (XOLEST205CEH), EC 3.1.1.13
   H2O + 1-Timnodnoyl-Cholesterol, Cholesterol-Ester (20:5, Delta 5,8,11,14,17) => cholesterol + EPA + H+  (lysosome)
   Genes: LIPA or CEL
   Evidence: PMID 377822

55. Hydrolysis of Cholesteryl Arachidonate, Cholesterol-Ester (20:4, Delta 5, 8, 11, 14) (XOLEST204CEH), EC 3.1.1.13
   H2O + Cholesteryl Arachidonate, Cholesterol-Ester (20:4, Delta 5,8,11,14) => arachidonate + cholesterol + H+  (lysosome)
   Genes: LIPA or CEL
   Evidence: PMID 377822

56. Hydrolysis of Cholesteryl Docosahexanoate, Cholesterol-Ester (22:6, Delta 4, 7, 10, 13, 16, 19) (XOLEST226CEH), EC 3.1.1.13
   H2O + Cholesteryl Docosahexanoate, Cholesterol-Ester (22:6, Delta 4,7,10,13,16,19) => cholesterol + DHA + H+  (lysosome)
   Genes: LIPA or CEL
   Evidence: PMID 377822

57. Formation of Mevalonate-Lactone (MVLACc)
   (R)-mevalonate + H+ => H2O + Mevalonate-Lactone  (cytosol)
   Evidence: PMID 11522061

Genes: HMGCS1, MVD, GGPS1, FDPS, CYP27A1, DHCR24, AACS, HMGCL, HMGCLL1, ACAT2, HMGCR, TM7SF2, NSDHL, HSD17B4, MSMO1, DHCR7, EBP, IDI1, IDI2, CYP4F8, LSS, SC5D, CYP7A1, MVK, PMVK, SQLE, FDFT1, CYP51A1, HSD17B7, LIPA, CEL